One subsystem of Path2Models BMID000000142262, a genome-scale metabolic model of Dehalococcoides mccartyi DCMB5: 3 reactions and 2 genes.
The model assigns no subsystems; reactions are grouped by the KEGG pathway of their KEGG reaction, so a group may be only a fragment of its pathway. Arrows are two-way because the pipeline did not curate directions.

1. Hydrogen selenide:NADP+ oxidoreductase, EC 1.8.1.2, 1.8.1.9
   2 H(+) + 3 H2O + 3 NADP(+) + hydrogen selenide ⇌ 5 H(+) + selenous acid + 3 NADPH  (intracellular)
   Genes: dcmb_551

2. Selenomethionine:tRNAMet ligase (AMP-forming), EC 6.1.1.10
   diphosphate(3-) + AMP + Sem-tRNA(Met) ⇌ L-selenomethionine + ATP + tRNA(Met)  (intracellular)
   Genes: dcmb_401

3. methaneselenol:NADP+ oxidoreductase, EC 1.8.1.9
   2 H2O + 2 NADP(+) + methylselenol ⇌ 2 H(+) + Methylselenic acid + 2 NADPH  (intracellular)
   Genes: dcmb_551

Subsystem: Selenocompound metabolism